AGORA2 Enterococcus faecalis B4270: CoA synthesis
Organism: Enterococcus faecalis B4270
11 reactions and 12 genes.

reaction | equation | compartment | EC | gene rule | PMID
acyl-carrier protein synthase | apoprotein + CoA => acyl carrier protein + H+ + adenosine 3,5-bismonophosphate(4-) | cytosol | 2.7.8.7 | SQG_RS10545 | -
3-methyl-2-oxobutanoate hydroxymethyltransferase | 3-methyl-2-oxobutanoate + H2O + 5,10-Methylenetetrahydrofolate => 2-Dehydropantoate + 5,6,7,8-Tetrahydrofolate | cytosol | 2.1.2.11 | 1157405.3.1766.peg | -
2-dehydropantoate 2-reductase | 2-Dehydropantoate + H+ + NADPH => NADP+ + (R)-Pantoate | cytosol | 1.1.1.169 | 1157405.3.1571.peg or 1157405.3.2263.peg or 1157405.3.473.peg | -
pantothenate synthase | beta-alanine + ATP + (R)-Pantoate => AMP + H+ + (R)-Pantothenate + Diphosphate | cytosol | 6.3.2.1 | 1157405.3.1765.peg | -
Pantothenate Kinase | ATP + (R)-Pantothenate => D-4-Phosphopantothenate + ADP + H+ | cytosol | 2.7.1.33 | 1157405.3.139_7.peg | -
Phosphopantothenate-Cysteine Ligase | D-4-Phosphopantothenate + ATP + L-cysteine => N-((R)-4-Phosphopantothenoyl)-L-cysteine + AMP + H+ + Diphosphate | cytosol | 6.3.2.-, 6.3.2.5 | SQG_RS18830 | -
Phosphopantothenoylcysteine Decarboxylase | N-((R)-4-Phosphopantothenoyl)-L-cysteine + H+ => CO2 + Pantetheine 4-phosphate | cytosol | 4.1.1.36 | 1157405.3.2426.peg | -
Phosphopantetheine Adenylyltransferase (Ec 2.7.7.3) | ATP + H+ + Pantetheine 4-phosphate => Dephospho-CoA + Diphosphate | cytosol | - | 1157405.3.2269_15.peg | -
Dephospho Coenzyme A Kinase | ATP + Dephospho-CoA => ADP + CoA + H+ | cytosol | 2.7.1.24 | 1157405.3.830_12.peg | -
ATP:Pantothenate 4-Phosphotransferase | ATP + pantetheine <=> ADP + H+ + Pantetheine 4-phosphate | cytosol | 2.7.1.33 | 1157405.3.139_7.peg | -
(R)-4-Phosphopantothenate:L-Cysteine Ligase Ec:6.3.2.5 | D-4-Phosphopantothenate + CTP + L-cysteine => N-((R)-4-Phosphopantothenoyl)-L-cysteine + CMP + H+ + Diphosphate | cytosol | 6.3.2.5 | 1157405.3.2425.peg | -

Genes: SQG_RS10545, 1157405.3.830_12.peg, 1157405.3.1571.peg, 1157405.3.2263.peg, 1157405.3.473.peg, 1157405.3.1766.peg, 1157405.3.1765.peg, 1157405.3.139_7.peg, 1157405.3.2426.peg, SQG_RS18830, 1157405.3.2269_15.peg, 1157405.3.2425.peg